Lipopolysaccharide biosynthesis - Sphingomonas sp. NIC1
KEGG pathway snj00540
Organism: Sphingomonas sp. NIC1 (Prokaryotes > Bacteria > Alphaproteobacteria > Sphingomonas)
Derived from the reference map by orthology, which does not show that the pathway is active here.
Class: Metabolism > Glycan biosynthesis and metabolism

Reactions
Lipid IVB => Deacyl-lipid IVB. Lipid IVB + H2O <=> Deacyl-lipid IVB + (R)-3-Hydroxymyristic acid (R12198, EC 3.1.1.-). Catalysed by lipid A 3-O-deacylase: A7E77_09400.
2,3,2'3'-Tetrakis(3-hydroxytetradecanoyl)-D-glucosaminyl-1,6-beta-D-glucosamine 1,4'-bisphosphate => Deacyl-lipid IVA. 2,3,2'3'-Tetrakis(3-hydroxytetradecanoyl)-D-glucosaminyl-1,6-beta-D-glucosamine 1,4'-bisphosphate + H2O <=> Deacyl-lipid IVA + (R)-3-Hydroxymyristic acid (R12199, EC 3.1.1.-). Catalysed by lipid A 3-O-deacylase: A7E77_09400.
